Streptomycin biosynthesis in Corynebacterium resistens DSM 45100
Subsystem of KBase model GCF_000177535.2, a genome-scale metabolic model of Corynebacterium resistens DSM 45100. It holds 5 reactions and 4 genes.
The model file names no subsystems; reactions are grouped by the subsystem or pathway that their identifiers have in BiGG, VMH, KEGG or MetaCyc, so a group may be only a fragment of its pathway.

1. dTTP:alpha-D-glucose-1-phosphate thymidylyltransferase (rxn01675_c0), EC 2.7.7.24
   Glucose-1-phosphate + TTP ⇌ PPi + dTDPglucose  (cytosol)
   Genes: CRES_RS09985

2. dTDPglucose 4,6-hydro-lyase (rxn01997_c0), EC 4.2.1.46
   dTDPglucose → H2O + dTDP-4-oxo-6-deoxy-D-glucose  (cytosol)

3. dTDP-4-dehydro-6-deoxy-D-glucose 3,5-epimerase (rxn02000_c0), EC 5.1.3.13
   dTDP-4-oxo-6-deoxy-D-glucose ⇌ dTDP-4-oxo-L-rhamnose  (cytosol)
   Genes: CRES_RS09990

4. dTDP-6-deoxy-L-mannose:NADP+ 4-oxidoreductase (rxn02003_c0), EC 1.1.1.133
   NADP + dTDP-rhamnose ⇌ NADPH + H+ + dTDP-4-oxo-L-rhamnose  (cytosol)
   Genes: CRES_RS08965

5. 1D-myo-Inositol 3-phosphate phosphohydrolase (rxn00883_c0), EC 3.1.3.25
   H2O + Inositol 3-phosphate → Phosphate + L-Inositol  (cytosol)
   Genes: CRES_RS11510

Genes: CRES_RS09990, CRES_RS09985, CRES_RS11510, CRES_RS08965